Cardiolipin Biosynthesis CL(i-16:0/a-17:0/18:0/a-21:0) (SMP0422625)

Organism: Mus musculus
Category: Metabolite Pathway / Metabolic

Summary
Cardiolipin (CL) is an important component of the inner mitochondrial membrane where it constitutes about 20% of the total lipid composition. It is essential for the optimal function of numerous enzymes that are involved in mitochondrial energy metabolism (Wikipedia). Cardiolipin biosynthesis occurs mainly in the mitochondria, but there also exists an alternative synthesis route for CDP-diacylglycerol that takes place in the endoplasmic reticulum. This second route may supplement this pathway. All membrane-localized enzymes are coloured dark green in the image. First, dihydroxyacetone phosphate (or glycerone phosphate) from glycolysis is used by the cytosolic enzyme glycerol-3-phosphate dehydrogenase [NAD(+)] to synthesize sn-glycerol 3-phosphate. Second, the mitochondrial outer membrane enzyme glycerol-3-phosphate acyltransferase esterifies an acyl-group to the sn-1 position of sn-glycerol 3-phosphate to form 1-acyl-sn-glycerol 3-phosphate (lysophosphatidic acid or LPA). Third, the enzyme 1-acyl-sn-glycerol-3-phosphate acyltransferase converts LPA into phosphatidic acid (PA or 1,2-diacyl-sn-glycerol 3-phosphate) by esterifying an acyl-group to the sn-2 position of the glycerol backbone. PA is then transferred to the inner mitochondrial membrane to continue cardiolipin synthesis. Fourth, magnesium-dependent phosphatidate cytidylyltransferase catalyzes the conversion of PA into CDP-diacylglycerol. Fifth, CDP-diacylglycerol--glycerol-3-phosphate 3-phosphatidyltransferase synthesizes phosphatidylglycerophosphate (PGP). Sixth, phosphatidylglycerophosphatase and protein-tyrosine phosphatase dephosphorylates PGP to form phosphatidylglycerol (PG). Last, cardiolipin synthase catalyzes the synthesis of cardiolipin by transferring a phosphatidyl group from a second CDP-diacylglycerol to PG. It requires a divalent metal cation cofactor.

Proteins
Glycerol-3-phosphate dehydrogenase [NAD(+)], cytoplasmic (Gpd1, P13707); Glycerol-3-phosphate dehydrogenase [NAD(+)], cytoplasmic (Gpd1, Q5DTS5); 1-Acyl-sn-glycerol-3-phosphate acyltransferase epsilon (Agpat5, Q9D1E8); 1-acyl-sn-glycerol-3-phosphate acyltransferase epsilon (Agpat5, Q8CGN6); Phosphatidate cytidylyltransferase 2 (Cds2, Q99L43); Phosphatidate cytidylyltransferase 2 (Cds2, Q6NSU1); CDP-diacylglycerol--glycerol-3-phosphate 3-phosphatidyltransferase, mitochondrial (Pgs1, Q8BHF7); CDP-diacylglycerol--glycerol-3-phosphate 3-phosphatidyltransferase, mitochondrial (Pgs1, Q8R4R7); Phosphatidylglycerophosphatase and protein-tyrosine phosphatase 1 (Ptpmt1, Q66GT5); Phosphatidylglycerophosphatase and protein-tyrosine phosphatase 1 (Ptpmt1, Q9D622); Glycerol-3-phosphate acyltransferase; Cardiolipin synthase

Genes in the diagram
Gpam, Crls1

Metabolites
Anteisoheptadecanoyl-CoA; CDP-DG(i-16:0/a-17:0); Coenzyme A; Cytidine monophosphate; Cytidine triphosphate; Dihydroxyacetone phosphate; Glycerol 3-phosphate; Hydrogen Ion; Isohexadecanoyl-CoA; NAD; NADH; PG(16:0/16:0); Phosphate; Pyrophosphate; Water

Reactions among these elements
1. Dihydroxyacetone phosphate + NADH => Glycerol 3-phosphate + NAD; enzyme: Glycerol-3-phosphate dehydrogenase [NAD(+)], cytoplasmic (Gpd1)

References
PMID 3027100, PMID 3755721, PMID 3015943, PMID 1721057, PMID 16682971, PMID 16141072